One subsystem of Diaphorobacter-nitroreducens (paromita98/RECONSTRUCTION-OF-GENOME-SCALE-METABOLIC-MODEL), a genome-scale metabolic model of Diaphorobacter nitroreducens: 35 reactions and 11 genes.

1. ATP:D-glucose 6-phosphotransferase, EC 2.7.1.1, 2.7.1.2
   D-Glucose + ATP => H+ + ADP + D-glucose-6-phosphate  (cytosol)

2. D-glucose-6-phosphate aldose-ketose-isomerase, EC 5.3.1.9
   D-glucose-6-phosphate <=> D-fructose-6-phosphate  (cytosol)
   Genes: NZ_CP016278_1_2470790_2469285

3. D-Fructose 6-phosphate:D-glyceraldehyde-3-phosphate glycolaldehyde transferase, EC 2.2.1.1
   D-fructose-6-phosphate + Glyceraldehyde3-phosphate <=> D-Xylulose5-phosphate + D-Erythrose4-phosphate  (cytosol)
   Genes: NZ_CP016278_1_3496541_3494544

4. D-Ribulose-5-phosphate 3-epimerase, EC 5.1.3.1
   D-Ribulose5-phosphate <=> D-Xylulose5-phosphate  (cytosol)
   Genes: NZ_CP016278_1_2883272_2882604

5. Sedoheptulose-7-phosphate:D-glyceraldehyde-3-phosphate glycolaldehyde transferase, EC 2.2.1.1
   Glyceraldehyde3-phosphate + Sedoheptulose7-phosphate <=> ribose-5-phosphate + D-Xylulose5-phosphate  (cytosol)
   Genes: NZ_CP016278_1_3496541_3494544

6. D-ribose-5-phosphate aldose-ketose-isomerase, EC 5.3.1.6
   ribose-5-phosphate <=> D-Ribulose5-phosphate  (cytosol)
   Genes: NZ_CP016278_1_1299929_1299243

7. D-ribose-5-phosphate aldose-ketose-isomerase, EC 5.3.1.6
   alpha-D-Ribose 5-phosphate <=> D-Ribulose5-phosphate  (cytosol)
   Genes: NZ_CP016278_1_1299929_1299243

8. sedoheptulose-7-phosphate:D-glyceraldehyde-3-phosphate glycolaldehydetransferase, EC 2.2.1.1
   ribose-5-phosphate + Aminofructose 6-phosphate <=> Sedoheptulose7-phosphate + Iminoerythrose 4-phosphate  (cytosol)
   Genes: NZ_CP016278_1_3496541_3494544

9. sedoheptulose-7-phosphate:D-glyceraldehyde-3-phosphate glyceronetransferase, EC 2.2.1.2
   Glyceraldehyde3-phosphate + Sedoheptulose7-phosphate <=> D-fructose-6-phosphate + D-Erythrose4-phosphate  (cytosol)
   Genes: NZ_CP016278_1_2471830_2470886

10. beta-D-Glucose 6-phosphate ketol-isomerase, EC 5.3.1.9
   beta-D-Glucose 6-phosphate <=> D-fructose-6-phosphate  (cytosol)
   Genes: NZ_CP016278_1_2470790_2469285

11. beta-D-Fructose 6-phosphate:D-glyceraldehyde-3-phosphate glycolaldehyde transferase, EC 2.2.1.1
   Glyceraldehyde3-phosphate + 6-O-phosphonato-beta-D-fructofuranose <=> D-Xylulose5-phosphate + D-Erythrose4-phosphate  (cytosol)
   Genes: NZ_CP016278_1_3496541_3494544

12. D-xylulose-5-phosphate:thiamin diphosphate glycolaldehydetransferase, EC 2.2.1.1
   TPP + D-Xylulose5-phosphate <=> Glyceraldehyde3-phosphate + 2-(1,2-Dihydroxyethyl)-TPP  (cytosol)
   Genes: NZ_CP016278_1_3496541_3494544

13. D-Glyceraldehyde-3-phosphate:NAD+ oxidoreductase(phosphorylating), EC 1.2.1.12
   Phosphate + NAD + Glyceraldehyde3-phosphate <=> H+ + NADH + 1,3-Bisphospho-D-glycerate  (cytosol)
   Genes: NZ_CP016278_1_3494476_3493493

14. ATP:3-phospho-D-glycerate 1-phosphotransferase, EC 2.7.2.3
   ATP + 3-Phosphoglycerate <=> ADP + 1,3-Bisphospho-D-glycerate  (cytosol)
   Genes: NZ_CP016278_1_3358755_3357568

15. Sedoheptulose-7-phosphate:D-glyceraldehyde-3-phosphate glycolaldehyde transferase, EC 2.2.1.1
   Glyceraldehyde3-phosphate + Sedoheptulose7-phosphate <=> D-Xylulose5-phosphate + alpha-D-Ribose 5-phosphate  (cytosol)
   Genes: NZ_CP016278_1_3496541_3494544

16. sedoheptulose-7-phosphate:D-glyceraldehyde-3-phosphate glycolaldehydetransferase, EC 2.2.1.1
   Aminofructose 6-phosphate + alpha-D-Ribose 5-phosphate <=> Sedoheptulose7-phosphate + Iminoerythrose 4-phosphate  (cytosol)
   Genes: NZ_CP016278_1_3496541_3494544

17. D-Sedoheptulose-7-phosphate:thiamin diphosphate glycolaldehydetransferase, EC 2.2.1.1
   TPP + Sedoheptulose7-phosphate <=> ribose-5-phosphate + 2-(1,2-Dihydroxyethyl)-TPP  (cytosol)
   Genes: NZ_CP016278_1_3496541_3494544

18. D-Sedoheptulose-7-phosphate:thiamin diphosphate glycolaldehydetransferase, EC 2.2.1.1
   TPP + Sedoheptulose7-phosphate <=> 2-(1,2-Dihydroxyethyl)-TPP + alpha-D-Ribose 5-phosphate  (cytosol)
   Genes: NZ_CP016278_1_3496541_3494544

19. alpha-D-Glucose 6-phosphate ketol-isomerase, EC 5.3.1.9
   D-glucose-6-phosphate <=> beta-D-Glucose 6-phosphate  (cytosol)
   Genes: NZ_CP016278_1_2470790_2469285

20. ATP:acetate phosphotransferase, EC 2.7.2.1
   ATP + Acetate <=> ADP + Acetylphosphate  (cytosol)
   Genes: NZ_CP016278_1_829973_831145

21. 2-phospho-D-glycerate hydro-lyase (phosphoenolpyruvate-forming), EC 4.2.1.11
   2-Phospho-D-glycerate <=> H2O + Phosphoenolpyruvate  (cytosol)
   Genes: NZ_CP016278_1_2245421_2246704

22. ATP:pyruvate 2-O-phosphotransferase, EC 2.7.1.40
   H+ + ADP + Phosphoenolpyruvate => Pyruvate + ATP  (cytosol)
   Genes: NZ_CP016278_1_3499967_3501376

23. GTP:pyruvate 2-O-phosphotransferase, EC 2.7.1.40
   H+ + Phosphoenolpyruvate + GDP => Pyruvate + GTP  (cytosol)
   Genes: NZ_CP016278_1_3499967_3501376

24. CTP:pyruvate 2-O-phosphotransferase, EC 2.7.1.40
   H+ + Phosphoenolpyruvate + CDP => Pyruvate + CTP  (cytosol)
   Genes: NZ_CP016278_1_3499967_3501376

25. UTP:pyruvate 2-O-phosphotransferase, EC 2.7.1.40
   H+ + UDP + Phosphoenolpyruvate => Pyruvate + UTP  (cytosol)
   Genes: NZ_CP016278_1_3499967_3501376

26. ITP:pyruvate 2-O-phosphotransferase, EC 2.7.1.40
   H+ + Phosphoenolpyruvate + IDP => Pyruvate + ITP  (cytosol)
   Genes: NZ_CP016278_1_3499967_3501376

27. dATP:pyruvate 2-O-phosphotransferase, EC 2.7.1.40
   H+ + Phosphoenolpyruvate + dADP => Pyruvate + dATP  (cytosol)
   Genes: NZ_CP016278_1_3499967_3501376

28. dGTP:pyruvate 2-O-phosphotransferase, EC 2.7.1.40
   H+ + Phosphoenolpyruvate + dGDP => Pyruvate + dGTP  (cytosol)
   Genes: NZ_CP016278_1_3499967_3501376

29. NTP:pyruvate O2-phosphotransferase, EC 2.7.1.40
   H+ + Phosphoenolpyruvate + NDP => Pyruvate + NTP  (cytosol)
   Genes: NZ_CP016278_1_3499967_3501376

30. 2-Phospho-D-glycerate 2,3-phosphomutase, EC 5.4.2.11, 3.1.3.13
   2-Phospho-D-glycerate <=> 3-Phosphoglycerate  (cytosol)
   Genes: NZ_CP016278_1_3973718_3973029

31. ATP:beta-D-glucose 6-phosphotransferase, EC 2.7.1.1, 2.7.1.2
   ATP + beta-D-Glucose => H+ + ADP + beta-D-Glucose 6-phosphate  (cytosol)

32. 3-Phospho-D-erythronate hydro-lyase, EC 4.2.1.11
   3-Phospho-D-erythronate <=> H2O + Phosphoenol-4-deoxy-3-tetrulosonate  (cytosol)
   Genes: NZ_CP016278_1_2245421_2246704

33. ATP:alpha-D-glucose 6-phosphotransferase, EC 2.7.1.1, 2.7.1.2
   ATP + ALPHA-D-GLUCOSE => H+ + ADP + 6-O-phosphonato-alpha-D-glucopyranose  (cytosol)

34. alpha-D-Glucose 6-phosphate ketol-isomerase, EC 5.3.1.9
   6-O-phosphonato-alpha-D-glucopyranose <=> 6-O-phosphonato-beta-D-fructofuranose  (cytosol)
   Genes: NZ_CP016278_1_2470790_2469285

35. Ribulose Phosphate 3 Epimerase, EC 5.1.3.1
   L-ribulose-5-phosphate <=> L-Xylulose 5-phosphate  (cytosol)
   Genes: NZ_CP016278_1_2883272_2882604

Genes: NZ_CP016278_1_3499967_3501376, NZ_CP016278_1_829973_831145, NZ_CP016278_1_2245421_2246704, NZ_CP016278_1_2470790_2469285, NZ_CP016278_1_1299929_1299243, NZ_CP016278_1_3494476_3493493, NZ_CP016278_1_3496541_3494544, NZ_CP016278_1_3358755_3357568, NZ_CP016278_1_3973718_3973029, NZ_CP016278_1_2883272_2882604, NZ_CP016278_1_2471830_2470886

Subsystem: Bifidobacterium shunt